# Cardiolipin Biosynthesis CL(13:0/15:0/a-21:0/22:0) (SMP0666779)

Organism: Rattus norvegicus
Category: Metabolite Pathway / Metabolic
Propagated by homology from SMP0226065

## Description
Cardiolipin (CL) is an important component of the inner mitochondrial membrane where it constitutes about 20% of the total lipid composition. It is essential for the optimal function of numerous enzymes that are involved in mitochondrial energy metabolism (Wikipedia). Cardiolipin biosynthesis occurs mainly in the mitochondria, but there also exists an alternative synthesis route for CDP-diacylglycerol that takes place in the endoplasmic reticulum. This second route may supplement this pathway. All membrane-localized enzymes are coloured dark green in the image. First, dihydroxyacetone phosphate (or glycerone phosphate) from glycolysis is used by the cytosolic enzyme glycerol-3-phosphate dehydrogenase [NAD(+)] to synthesize sn-glycerol 3-phosphate. Second, the mitochondrial outer membrane enzyme glycerol-3-phosphate acyltransferase esterifies an acyl-group to the sn-1 position of sn-glycerol 3-phosphate to form 1-acyl-sn-glycerol 3-phosphate (lysophosphatidic acid or LPA). Third, the enzyme 1-acyl-sn-glycerol-3-phosphate acyltransferase converts LPA into phosphatidic acid (PA or 1,2-diacyl-sn-glycerol 3-phosphate) by esterifying an acyl-group to the sn-2 position of the glycerol backbone. PA is then transferred to the inner mitochondrial membrane to continue cardiolipin synthesis. Fourth, magnesium-dependent phosphatidate cytidylyltransferase catalyzes the conversion of PA into CDP-diacylglycerol. Fifth, CDP-diacylglycerol--glycerol-3-phosphate 3-phosphatidyltransferase synthesizes phosphatidylglycerophosphate (PGP). Sixth, phosphatidylglycerophosphatase and protein-tyrosine phosphatase dephosphorylates PGP to form phosphatidylglycerol (PG). Last, cardiolipin synthase catalyzes the synthesis of cardiolipin by transferring a phosphatidyl group from a second CDP-diacylglycerol to PG. It requires a divalent metal cation cofactor.

## References
PMID 15057822, PMID 22673903, PMID 15489334, PMID 15632090